One subsystem of Path2Models BMID000000142780, a genome-scale metabolic model of Fibrella aestuarina BUZ 2: 19 reactions and 19 genes.
The model assigns no subsystems; reactions are grouped by the KEGG pathway of their KEGG reaction, so a group may be only a fragment of its pathway. Arrows are two-way because the pipeline did not curate directions.

- H(+) + 2 pyruvate <=> CO(2) + 2-acetyllactate in the intracellular. pyruvate:pyruvate acetaldehydetransferase (decarboxylating) (EC 2.2.1.6, 4.1.3.18), encoded by FAES_4925 or FAES_4926. KEGG R00006, R00226.
- H(+) + 2-acetyllactate + NADPH <=> NADP(+) + 2,3-dihydroxy-3-methylbutanoate in the intracellular. 2,3-Dihydroxy-3-methylbutanoate:NADP+ oxidoreductase (isomerizing) (EC 1.1.1.86), encoded by FAES_4924. KEGG R03051, R04439.
- 2,3-dihydroxy-3-methylbutanoate <=> H2O + 3-methyl-2-oxobutanoate in the intracellular. 2,3-Dihydroxy-3-methylbutanoate hydro-lyase (EC 4.2.1.9), encoded by FAES_2750 or FAES_4928. KEGG R01209, R04441.
- 3-methyl-2-oxobutanoate + L-glutamate <=> L-valine zwitterion + 2-oxoglutarate in the intracellular. L-Valine:2-oxoglutarate aminotransferase (EC 2.6.1.42, 2.6.1.6), encoded by FAES_1627 or FAES_2117 or FAES_5085 or FAES_4365. KEGG R01214.
- (6R)-5,10-methylenetetrahydrofolate + H2O + 3-methyl-2-oxobutanoate <=> (6S)-5,6,7,8-tetrahydrofolate + 2-dehydropantoate in the intracellular. 5,10-Methylenetetrahydrofolate:3-methyl-2-oxobutanoate hydroxymethyltransferase (EC 2.1.2.11), encoded by FAES_0989. KEGG R01226.
- H(+) + NADPH + 2-dehydropantoate <=> NADP(+) + (R)-pantoate in the intracellular. (R)-Pantoate:NADP+ 2-oxidoreductase (EC 1.1.1.169), encoded by FAES_4871. KEGG R02472.
- H(+) + diphosphate(3-) + AMP + (R)-pantothenate <=> beta-alanine zwitterion + ATP + (R)-pantoate in the intracellular. (R)-Pantoate:beta-alanine ligase (AMP-forming) (EC 6.3.2.1), encoded by FAES_5491. KEGG R02473.
- H(+) + L-aspartate(1-) <=> CO(2) + beta-alanine zwitterion in the intracellular. L-aspartate 1-carboxy-lyase (beta-alanine-forming) (EC 4.1.1.11, 4.1.1.15), encoded by FAES_0993. KEGG R00489.
- H2O + (R)-pantothenate <=> beta-alanine zwitterion + (R)-pantoate in the intracellular. Pantothenate amidohydrolase (EC 3.5.1.22), encoded by FAES_5491. KEGG R02474.
- H(+) + N-[(R)-4-phosphonatopantothenoyl]-L-cysteinate <=> CO(2) + D-pantetheine 4'-phosphate in the intracellular. N-[(R)-4'-Phosphopantothenoyl]-L-cysteine carboxy-lyase (EC 4.1.1.36), encoded by FAES_3886. KEGG R03269.
- H(+) + D-pantetheine 4'-phosphate + ADP <=> pantetheine + ATP in the intracellular. ATP:pantothenate 4'-phosphotransferase (EC 2.7.1.33, 2.7.1.34), encoded by FAES_0415 or FAES_3893. KEGG R02971.
- H(+) + ATP + D-pantetheine 4'-phosphate <=> diphosphate(3-) + 3'-dephospho-CoA(2-) in the intracellular. ATP:pantetheine-4'-phosphate adenylyltransferase (EC 2.7.7.3), encoded by FAES_2829. KEGG R03035.
- H(+) + CoA + ADP <=> ATP + 3'-dephospho-CoA(2-) in the intracellular. ATP:dephospho-CoA 3'-phosphotransferase (EC 2.7.1.24), encoded by FAES_2708. KEGG R00130.
- H2O + 3'-dephospho-CoA(2-) <=> 2 H(+) + AMP + D-pantetheine 4'-phosphate in the intracellular. Dephospho-CoA nucleotidohydrolase (EC 3.6.1.9), encoded by FAES_2829. KEGG R03036.
- H(+) + diphosphate(3-) + AMP + N-[(R)-4-phosphonatopantothenoyl]-L-cysteinate <=> ATP + (R)-4'-phosphopantothenate + L-cysteine zwitterion in the intracellular. (R)-4'-Phosphopantothenate:L-cysteine ligase (EC 6.3.2.5), encoded by FAES_3886. KEGG R04230.
- (R)-4'-phosphopantothenate + L-cysteine zwitterion + CTP(3-) <=> H(+) + diphosphate(3-) + CMP + N-[(R)-4-phosphonatopantothenoyl]-L-cysteinate in the intracellular. (R)-4'-Phosphopantothenate:L-cysteine ligase (EC 6.3.2.5), encoded by FAES_3886. KEGG R04231.
- H(+) + N-[(R)-4-phosphonatopantothenoyl]-L-cysteinate + ADP <=> ATP + N-[(R)-pantothenoyl]-L-cysteinate in the intracellular. ATP:pantothenate 4'-phosphotransferase (EC 2.7.1.33), encoded by FAES_0415 or FAES_3893. KEGG R04391.
- H(+) + (R)-4'-phosphopantothenate + ADP <=> ATP + (R)-pantothenate in the intracellular. ATP:pantothenate 4'-phosphotransferase (EC 2.7.1.33), encoded by FAES_0415 or FAES_3893. KEGG R03018.
- CoA + apo-[acyl-carrier protein] <=> adenosine 3',5'-bisphosphate + holo-[acyl-carrier protein] in the intracellular. CoA:apo-[acyl-carrier-protein] pantetheinephosphotransferase (EC 2.7.8.-, 2.7.8.7), encoded by FAES_0441. KEGG R01625.

Subsystem: Pantothenate and CoA biosynthesis